One subsystem of 2016_02_25_model (marichards/methanococcus), a genome-scale metabolic model of an organism or community that the file does not name: 11 reactions and 9 genes.

1. 2-Phospho-D-glycerate hydro-lyase, EC 4.2.1.11
   2-Phospho-D-glycerate ⇌ H2O + Phosphoenolpyruvate  (cytosol)
   Genes: mmp0396

2. ATP:pyruvate O2-phosphotransferase, EC 2.7.1.40
   ATP + Pyruvate ⇌ ADP + Phosphoenolpyruvate  (cytosol)
   Genes: mmp1605

3. D-Glucose-6-phosphate ketol-isomerase, EC 5.3.1.9
   D-glucose-6-phosphate ⇌ D-fructose-6-phosphate  (cytosol)
   Genes: mmp1295

4. beta-D-Glucose 6-phosphate ketol-isomerase, EC 5.3.1.9
   beta-D-Glucose 6-phosphate ⇌ D-fructose-6-phosphate  (cytosol)
   Genes: mmp1295

5. D-Fructose-1,6-bisphosphate 1-phosphohydrolase, EC 3.1.3.11
   H2O + D-fructose-1,6-bisphosphate ⇌ H+ + Phosphate + D-fructose-6-phosphate  (cytosol)
   Genes: mmp0317

6. D-Fructose-1,6-bisphosphate D-glyceraldehyde-3-phosphate-lyase, EC 4.1.2.13
   D-fructose-1,6-bisphosphate ⇌ Glycerone-phosphate + Glyceraldehyde3-phosphate  (cytosol)
   Genes: mmp0293

7. D-glyceraldehyde-3-phosphate:ferredoxin oxidoreductase, EC 1.2.7.6
   H2O + Glyceraldehyde3-phosphate + Oxidizedferredoxin → 3 H+ + 3-Phosphoglycerate + Reducedferredoxin  (cytosol)
   Genes: mmp0945

8. ATP:3-phospho-D-glycerate 1-phosphotransferase, EC 2.7.2.3
   H+ + ATP + 3-Phosphoglycerate ⇌ ADP + 1,3-Bisphospho-D-glycerate  (cytosol)
   Genes: mmp1532

9. D-Glyceraldehyde-3-phosphate:NADP+ oxidoreductase(phosphorylating), EC 1.2.1.12, 1.2.1.13, 1.2.1.59
   NADPH + 1,3-Bisphospho-D-glycerate → NADP + Phosphate + Glyceraldehyde3-phosphate  (cytosol)
   Genes: mmp0325

10. ATP:pyruvate,water phosphotransferase, EC 2.7.9.2
   H2O + ATP + Pyruvate → H+ + Phosphate + Phosphoenolpyruvate + AMP  (cytosol)
   Genes: mmp1094

11. alpha-D-Glucose 6-phosphate ketol-isomerase, EC 5.1.3.15, 5.3.1.9
   D-glucose-6-phosphate ⇌ beta-D-Glucose 6-phosphate  (cytosol)
   Genes: mmp1295

Subsystem: Glycolysis and Gluconeogenesis